A KEGG organism pathway
Organism: Serratia marcescens subsp. marcescens Db11 (Prokaryotes > Bacteria > Enterobacteria > Serratia)
The steps and any description are KEGG's general ones. This genome's genes are matched to them by orthology.

## Reaction sequence 1
1. Nitrate => Nitrite. Nitrite + Acceptor + H2O <=> Nitrate + Reduced acceptor (R00798, EC 1.7.99.-). Catalysed by nitrate reductase / nitrite oxidoreductase, alpha subunit: narG (SMDB11_2142); nitrate reductase / nitrite oxidoreductase, beta subunit: narH (SMDB11_2141); nitrate reductase gamma subunit: narI (SMDB11_2139). Alternatively: Nitrate + Hydroquinone <=> Nitrite + Quinone + H2O (R09497, EC 1.7.5.1). Catalysed by nitrate reductase / nitrite oxidoreductase, alpha subunit: narG; nitrate reductase / nitrite oxidoreductase, beta subunit: narH; nitrate reductase gamma subunit: narI.
2. Nitrite => Ammonia. Ammonia + 3 NAD+ + 2 H2O <=> Nitrite + 3 NADH + 3 H+ (R00787, EC 1.7.1.15). Catalysed by nitrite reductase (NADH) large subunit: nirB (SMDB11_3841); nitrite reductase (NADH) small subunit: nirD (SMDB11_3842).

## Further reactions
Ammonia => L-Glutamine. ATP + L-Glutamate + Ammonia <=> ADP + Orthophosphate + L-Glutamine (R00253, EC 6.3.1.2). Catalysed by glutamine synthetase: glnA (SMDB11_4092).
L-Glutamate <=> Ammonia. L-Glutamate + NAD+ + H2O <=> 2-Oxoglutarate + Ammonia + NADH + H+ (R00243, EC 1.4.1.3). Catalysed by glutamate dehydrogenase (NAD(P)+): SMDB11_1737.
L-Glutamate <=> Ammonia. L-Glutamate + NADP+ + H2O <=> 2-Oxoglutarate + Ammonia + NADPH + H+ (R00248, EC 1.4.1.13, 1.4.1.3, 1.4.1.4). Catalysed by glutamate dehydrogenase (NAD(P)+): SMDB11_1737; glutamate dehydrogenase (NADP+): gdhA (SMDB11_3940); glutamate synthase (NADPH) large chain: gltB (SMDB11_3579); glutamate synthase (NADPH) small chain: gltD (SMDB11_3580).
L-Glutamine => L-Glutamate. 2 L-Glutamate + NADP+ <=> L-Glutamine + 2-Oxoglutarate + NADPH + H+ (R00114, EC 1.4.1.13). Catalysed by glutamate synthase (NADPH) large chain: gltB; glutamate synthase (NADPH) small chain: gltD.
CO2 => HCO3-. HCO3- + H+ <=> CO2 + H2O (R10092, EC 4.2.1.1). Catalysed by carbonic anhydrase: cynT (SMDB11_0743), SMDB11_0805, can (SMDB11_3409).
HCO3- + Cyanate => Carbamate. Cyanate + H+ + HCO3- <=> CO2 + Carbamate (R03546, EC 4.2.1.104). Catalysed by cyanate lyase: cynS (SMDB11_0804).
Hydroxylamine => Ammonia. Ammonia + NAD+ + H2O <=> Hydroxylamine + NADH + H+ (R00143, EC 1.7.99.1). Catalysed by hydroxylamine reductase: hcp (SMDB11_0960).
2-Nitropropane => Nitrite. Ethylnitronate + Oxygen + Reduced FMN <=> Acetaldehyde + Nitrite + FMN + H2O (R00025, EC 1.13.12.16). Catalysed by nitronate monooxygenase: SMDB11_2487.

## Other genes on the map
narK (SMDB11_2156): nitrate/nitrite transporter [K02575]

## Compounds on the reference map, across all species
Oxygen; CO2; Ammonia; L-Glutamate; Formate; L-Glutamine; Nitrite; Carbamoyl phosphate; Hydroxylamine; Nitrate; HCO3-; Formamide; Nitric oxide; Nitrogen; Nitrile; Nitrous oxide; Cyanate; Carbamate; Hydrazine; Nitroalkane

The pathway described above: Nitrogen metabolism - Serratia marcescens subsp. marcescens Db11
KEGG pathway smac00910
Class: Metabolism > Energy metabolism

The biological process of the nitrogen cycle is a complex interplay among different microorganisms catalyzing different reactions, where nitrogen is found in various oxidation states ranging from +5 in nitrate to -3 in ammonia. The core nitrogen cycle involves four reduction pathways and two oxidation pathways. Nitrogen fixation is the process of reducing atmospheric molecular nitrogen to ammonia, a biologically useful reduced form incorporated into amino acids and other vital compounds. The ability of fixing atmospheric nitrogen by the nitrogenase enzyme complex is present in restricted prokaryotes (diazotrophs). The other reduction pathways are assimilatory nitrate reduction and dissimilatory nitrate reduction both for conversion to ammonia, and denitrification. Denitrification is a respiration in which nitrate or nitrite is reduced as a terminal electron acceptor under low oxygen or anoxic conditions, producing gaseous nitrogen compounds (N2, NO and N2O) to the atmosphere. The two oxidation pathways are nitrification and anaerobic ammonium oxidation (anammox). Nitrification is the oxidation of ammonia (NH3) with oxygen into nitrite followed by the oxidation of nitrite into nitrate. The first step is performed by ammonia-oxidizing microorganisms (e.g., Nitrosomonas and Nitrosococcus) and the second step by nitrite-oxidizing microorganisms (e.g., Nitrobacter). Anammox is a biochemical process of oxidizing ammonium (NH4+) into dinitrogen gas (N2) using nitrite as an electron acceptor. It occurs in the anammoxosome, a membrane bound compartment inside the cytoplasm, of anammox bacteria (e.g., Planctomycetes).

## Modules complete in this genome
Dissimilatory nitrate reduction, nitrate => ammonia (M00530)

## Related pathways
Arginine biosynthesis; Alanine, aspartate and glutamate metabolism; Cyanoamino acid metabolism; Glyoxylate and dicarboxylate metabolism; Methane metabolism; Other carbon fixation pathways
